A KEGG organism pathway
Organism: Micromonospora sp. FIMYZ51 (Prokaryotes > Bacteria > Actinomycetota > Micromonospora)
Derived from the reference map by orthology, which does not show that the pathway is active here.
Only part of this genome's gene assignments is listed here. (part 1 of 2)

[Reaction sequence 1 (genes listed for only part of it)]
1) Pyruvate <=> (S)-2-Acetolactate. (S)-2-Acetolactate + CO2 <=> 2 Pyruvate (R00226, EC 2.2.1.6). Catalysed by acetolactate synthase I/II/III large subunit: QQG74_06980; acetolactate synthase I/III small subunit: ilvN (QQG74_06985).
2) (S)-2-Acetolactate <=> 3-Hydroxy-3-methyl-2-oxobutanoic acid (R05071, EC 1.1.1.86). Catalysed by ketol-acid reductoisomerase: ilvC (QQG74_06990).
3) 3-Hydroxy-3-methyl-2-oxobutanoic acid <=> (R)-2,3-Dihydroxy-3-methylbutanoate. (R)-2,3-Dihydroxy-3-methylbutanoate + NADP+ <=> 3-Hydroxy-3-methyl-2-oxobutanoic acid + NADPH + H+ (R04440, EC 1.1.1.86). Catalysed by ketol-acid reductoisomerase: ilvC.
* Alternative to steps 2-3: (S)-2-Acetolactate => (R)-2,3-Dihydroxy-3-methylbutanoate. (R)-2,3-Dihydroxy-3-methylbutanoate + NADP+ <=> (S)-2-Acetolactate + NADPH + H+ (R04439, EC 1.1.1.86). Catalysed by ketol-acid reductoisomerase: ilvC.
4) (R)-2,3-Dihydroxy-3-methylbutanoate <=> 3-Methyl-2-oxobutanoic acid. (R)-2,3-Dihydroxy-3-methylbutanoate <=> 3-Methyl-2-oxobutanoic acid + H2O (R04441, EC 4.2.1.9). Catalysed by dihydroxy-acid dehydratase: ilvD (QQG74_05400), ilvD (QQG74_06970).
5) 3-Methyl-2-oxobutanoic acid <=> L-Valine. Reaction R01214.
6) New starting compound: 2-Oxobutanoate <=> (S)-2-Aceto-2-hydroxybutanoate. Pyruvate + 2-Oxobutanoate <=> (S)-2-Aceto-2-hydroxybutanoate + CO2 (R08648, EC 2.2.1.6). Catalysed by acetolactate synthase I/II/III large subunit: QQG74_06980; acetolactate synthase I/III small subunit: ilvN.
7) (S)-2-Aceto-2-hydroxybutanoate <=> (R)-3-Hydroxy-3-methyl-2-oxopentanoate (R05069, EC 1.1.1.86). Catalysed by ketol-acid reductoisomerase: ilvC.
8) (R)-3-Hydroxy-3-methyl-2-oxopentanoate <=> (R)-2,3-Dihydroxy-3-methylpentanoate. (R)-2,3-Dihydroxy-3-methylpentanoate + NADP+ <=> (R)-3-Hydroxy-3-methyl-2-oxopentanoate + NADPH + H+ (R05068, EC 1.1.1.86). Catalysed by ketol-acid reductoisomerase: ilvC.
9) (R)-2,3-Dihydroxy-3-methylpentanoate <=> (S)-3-Methyl-2-oxopentanoic acid. (R)-2,3-Dihydroxy-3-methylpentanoate <=> (S)-3-Methyl-2-oxopentanoic acid + H2O (R05070, EC 4.2.1.9). Catalysed by dihydroxy-acid dehydratase: ilvD.
10) (S)-3-Methyl-2-oxopentanoic acid <=> L-Isoleucine. Reaction R02199.

[Reaction sequence 2 (genes listed for only part of it)]
1) 5-Phospho-alpha-D-ribose 1-diphosphate <=> 1-(5-Phospho-D-ribosyl)-ATP. 1-(5-Phospho-D-ribosyl)-ATP + Diphosphate <=> ATP + 5-Phospho-alpha-D-ribose 1-diphosphate (R01071, EC 2.4.2.17). Catalysed by ATP phosphoribosyltransferase: hisG (QQG74_12180).
2) 1-(5-Phospho-D-ribosyl)-ATP <=> Phosphoribosyl-AMP. Reaction R04035.
3) Phosphoribosyl-AMP <=> 5-(5-Phospho-D-ribosylaminoformimino)-1-(5-phosphoribosyl)-imidazole-4-carboxamide. Phosphoribosyl-AMP + H2O <=> 5-(5-Phospho-D-ribosylaminoformimino)-1-(5-phosphoribosyl)-imidazole-4-carboxamide (R04037, EC 3.5.4.19). Catalysed by phosphoribosyl-AMP cyclohydrolase: hisI (QQG74_23250).
4) 5-(5-Phospho-D-ribosylaminoformimino)-1-(5-phosphoribosyl)-imidazole-4-carboxamide <=> N-(5'-Phospho-D-1'-ribulosylformimino)-5-amino-1-(5''-phospho-D-ribosyl)-4-imidazolecarboxamide (R04640, EC 5.3.1.16). Catalysed by phosphoribosyl isomerase A: priA (QQG74_23330).
5) N-(5'-Phospho-D-1'-ribulosylformimino)-5-amino-1-(5''-phospho-D-ribosyl)-4-imidazolecarboxamide <=> D-erythro-1-(Imidazol-4-yl)glycerol 3-phosphate. N-(5'-Phospho-D-1'-ribulosylformimino)-5-amino-1-(5''-phospho-D-ribosyl)-4-imidazolecarboxamide + L-Glutamine <=> D-erythro-1-(Imidazol-4-yl)glycerol 3-phosphate + 1-(5'-Phosphoribosyl)-5-amino-4-imidazolecarboxamide + L-Glutamate (R04558, EC 4.3.2.10). Catalysed by imidazole glycerol-phosphate synthase subunit HisF: hisF (QQG74_23325); imidazole glycerol-phosphate synthase subunit HisH: hisH (QQG74_23340).
6) D-erythro-1-(Imidazol-4-yl)glycerol 3-phosphate <=> 3-(Imidazol-4-yl)-2-oxopropyl phosphate. D-erythro-1-(Imidazol-4-yl)glycerol 3-phosphate <=> 3-(Imidazol-4-yl)-2-oxopropyl phosphate + H2O (R03457, EC 4.2.1.19). Catalysed by imidazoleglycerol-phosphate dehydratase: hisB (QQG74_23350).
7) 3-(Imidazol-4-yl)-2-oxopropyl phosphate <=> L-Histidinol phosphate. Reaction R03243.
8) L-Histidinol phosphate <=> L-Histidinol. L-Histidinol phosphate + H2O <=> L-Histidinol + Orthophosphate (R03013, EC 3.1.3.15). Catalysed by histidinol-phosphatase: hisN (QQG74_26890).
9) L-Histidinol <=> L-Histidinal. L-Histidinol + NAD+ <=> L-Histidinal + NADH + H+ (R03012, EC 1.1.1.23). Catalysed by histidinol dehydrogenase: hisD (QQG74_23360).
10) L-Histidinal <=> L-Histidine. L-Histidinal + H2O + NAD+ <=> L-Histidine + NADH + H+ (R01163, EC 1.1.1.23). Catalysed by histidinol dehydrogenase: hisD.

[Reaction sequence 3 (genes listed for only part of it)]
1) D-Glyceraldehyde 3-phosphate + Pyruvate <=> 1-Deoxy-D-xylulose 5-phosphate. Pyruvate + D-Glyceraldehyde 3-phosphate <=> 1-Deoxy-D-xylulose 5-phosphate + CO2 (R05636, EC 2.2.1.7). Catalysed by 1-deoxy-D-xylulose-5-phosphate synthase: dxs (QQG74_08435).
2) 1-Deoxy-D-xylulose 5-phosphate <=> 2-C-Methyl-D-erythritol 4-phosphate. 2-C-Methyl-D-erythritol 4-phosphate + NADP+ <=> 1-Deoxy-D-xylulose 5-phosphate + NADPH + H+ (R05688, EC 1.1.1.267). Catalysed by 1-deoxy-D-xylulose-5-phosphate reductoisomerase: dxr (QQG74_07590).
3) 2-C-Methyl-D-erythritol 4-phosphate <=> 4-(Cytidine 5'-diphospho)-2-C-methyl-D-erythritol. 2-C-Methyl-D-erythritol 4-phosphate + CTP <=> 4-(Cytidine 5'-diphospho)-2-C-methyl-D-erythritol + Diphosphate (R05633, EC 2.7.7.60). Catalysed by 2-C-methyl-D-erythritol 4-phosphate cytidylyltransferase: ispD (QQG74_29610).
4) 4-(Cytidine 5'-diphospho)-2-C-methyl-D-erythritol <=> 2-Phospho-4-(cytidine 5'-diphospho)-2-C-methyl-D-erythritol. Reaction R05634.
5) 2-Phospho-4-(cytidine 5'-diphospho)-2-C-methyl-D-erythritol <=> 2-C-Methyl-D-erythritol 2,4-cyclodiphosphate. 2-Phospho-4-(cytidine 5'-diphospho)-2-C-methyl-D-erythritol <=> 2-C-Methyl-D-erythritol 2,4-cyclodiphosphate + CMP (R05637, EC 4.6.1.12). Catalysed by 2-C-methyl-D-erythritol 2,4-cyclodiphosphate synthase: ispF (QQG74_29605).
6) 2-C-Methyl-D-erythritol 2,4-cyclodiphosphate <=> 1-Hydroxy-2-methyl-2-butenyl 4-diphosphate. 2-C-Methyl-D-erythritol 2,4-cyclodiphosphate + 2 Reduced ferredoxin <=> 1-Hydroxy-2-methyl-2-butenyl 4-diphosphate + H2O + 2 Oxidized ferredoxin (R08689, EC 1.17.7.1). Catalysed by (E)-4-hydroxy-3-methylbut-2-enyl-diphosphate synthase: ispG (QQG74_07600). Alternatively: 1-Hydroxy-2-methyl-2-butenyl 4-diphosphate + H2O + Oxidized flavodoxin <=> 2-C-Methyl-D-erythritol 2,4-cyclodiphosphate + Reduced flavodoxin (R10859, EC 1.17.7.3). Catalysed by (E)-4-hydroxy-3-methylbut-2-enyl-diphosphate synthase: ispG.
7) 1-Hydroxy-2-methyl-2-butenyl 4-diphosphate <=> Isopentenyl diphosphate. Reaction R05884.
8) Isopentenyl diphosphate <=> Dimethylallyl diphosphate (R01123, EC 5.3.3.2). Catalysed by isopentenyl-diphosphate Delta-isomerase: idi (QQG74_01015).

[Reaction sequence 4 (genes listed for only part of it)]
1) Ammonia <=> L-Glutamine. Reaction R00253.
2) L-Glutamine <=> Carbamoyl phosphate. 2 ATP + L-Glutamine + HCO3- + H2O <=> 2 ADP + Orthophosphate + L-Glutamate + Carbamoyl phosphate (R00575, EC 6.3.5.5). Catalysed by carbamoyl-phosphate synthase large subunit: carB (QQG74_12030); carbamoyl-phosphate synthase small subunit: carA (QQG74_12025).
3) Carbamoyl phosphate <=> L-Citrulline. Carbamoyl phosphate + L-Ornithine <=> Orthophosphate + L-Citrulline (R01398, EC 2.1.3.3). Catalysed by ornithine carbamoyltransferase: QQG74_20225.
4) L-Citrulline <=> N-(L-Arginino)succinate. ATP + L-Citrulline + L-Aspartate <=> AMP + Diphosphate + N-(L-Arginino)succinate (R01954, EC 6.3.4.5). Catalysed by argininosuccinate synthase: argG (QQG74_18385).
5) N-(L-Arginino)succinate <=> L-Arginine. N-(L-Arginino)succinate <=> Fumarate + L-Arginine (R01086, EC 4.3.2.1). Catalysed by argininosuccinate lyase: argH (QQG74_12260).
6) L-Arginine <=> CO2 + Ammonia. L-Arginine + 2 H2O <=> L-Ornithine + CO2 + 2 Ammonia (R13308, EC 3.5.3.27). Catalysed by arginine dihydrolase: QQG74_26595.

[Reaction sequence 5 (genes listed for only part of it)]
1) Acetyl-CoA + Oxaloacetate <=> Citrate. Reaction R00351.
2) Citrate <=> cis-Aconitate. Reaction R01325.
3) cis-Aconitate <=> Isocitrate. Reaction R01900.
4) Isocitrate <=> Glyoxylate. Isocitrate <=> Succinate + Glyoxylate (R00479, EC 4.1.3.1). Catalysed by isocitrate/methylisocitrate lyase: aceA (QQG74_15170).
5) Acetyl-CoA + Glyoxylate <=> (S)-Malate. (S)-Malate + CoA <=> Acetyl-CoA + H2O + Glyoxylate (R00472, EC 2.3.3.9). Catalysed by malate synthase: aceB (QQG74_15175).
6) (S)-Malate <=> Oxaloacetate. (S)-Malate + NAD+ <=> Oxaloacetate + NADH + H+ (R00342, EC 1.1.1.37). Catalysed by malate dehydrogenase: mdh (QQG74_27380).

[Reaction sequence 6 (genes listed for only part of it)]
1) 3-Methyl-2-oxobutanoic acid + Acetyl-CoA <=> alpha-Isopropylmalate. alpha-Isopropylmalate + CoA <=> Acetyl-CoA + 3-Methyl-2-oxobutanoic acid + H2O (R01213, EC 2.3.3.13). Catalysed by 2-isopropylmalate synthase: cimA (QQG74_07030), leuA (QQG74_30120).
2) alpha-Isopropylmalate <=> (2R,3S)-3-Isopropylmalate. alpha-Isopropylmalate <=> 2-Isopropylmaleate + H2O (R03968, EC 4.2.1.33). Catalysed by 3-isopropylmalate/(R)-2-methylmalate dehydratase large subunit: leuC (QQG74_07110); 3-isopropylmalate/(R)-2-methylmalate dehydratase small subunit: leuD (QQG74_07115). Then: (2R,3S)-3-Isopropylmalate <=> 2-Isopropylmaleate + H2O (R04001, EC 4.2.1.33). Catalysed by 3-isopropylmalate/(R)-2-methylmalate dehydratase large subunit: leuC; 3-isopropylmalate/(R)-2-methylmalate dehydratase small subunit: leuD.
3) (2R,3S)-3-Isopropylmalate => 4-Methyl-2-oxopentanoate. Reaction R04426 then R01652.

[Reaction sequence 7 (genes listed for only part of it)]
1) D-Glucose 1-phosphate <=> dTDP-glucose. dTTP + D-Glucose 1-phosphate <=> Diphosphate + dTDP-glucose (R02328, EC 2.7.7.24). Catalysed by glucose-1-phosphate thymidylyltransferase: rfbA (QQG74_13950), rfbA (QQG74_17920).
2) dTDP-glucose <=> dTDP-4-oxo-6-deoxy-D-glucose. Reaction R06513.
3) dTDP-4-oxo-6-deoxy-D-glucose <=> dTDP-4-dehydro-beta-L-rhamnose (R06514, EC 5.1.3.13). Catalysed by dTDP-4-dehydrorhamnose 3,5-epimerase: rfbC (QQG74_17915).
4) dTDP-4-dehydro-beta-L-rhamnose <=> dTDP-L-rhamnose. Reaction R02777.

[Reaction sequence 8 (genes listed for only part of it)]
1) L-Aspartate <=> 4-Phospho-L-aspartate. Reaction R00480.
2) 4-Phospho-L-aspartate <=> L-Aspartate 4-semialdehyde. L-Aspartate 4-semialdehyde + Orthophosphate + NADP+ <=> 4-Phospho-L-aspartate + NADPH + H+ (R02291, EC 1.2.1.11). Catalysed by aspartate-semialdehyde dehydrogenase: QQG74_30100.
3) L-Aspartate 4-semialdehyde <=> (2S,4S)-4-Hydroxy-2,3,4,5-tetrahydrodipicolinate. L-Aspartate 4-semialdehyde + Pyruvate <=> (2S,4S)-4-Hydroxy-2,3,4,5-tetrahydrodipicolinate + H2O (R10147, EC 4.3.3.7). Catalysed by 4-hydroxy-tetrahydrodipicolinate synthase: dapA (QQG74_07870).
4) (2S,4S)-4-Hydroxy-2,3,4,5-tetrahydrodipicolinate <=> 2,3,4,5-Tetrahydrodipicolinate. 2,3,4,5-Tetrahydrodipicolinate + NAD+ + H2O <=> (2S,4S)-4-Hydroxy-2,3,4,5-tetrahydrodipicolinate + NADH + H+ (R04198, EC 1.17.1.8). Catalysed by 4-hydroxy-tetrahydrodipicolinate reductase: dapB (QQG74_07840). Alternatively: 2,3,4,5-Tetrahydrodipicolinate + NADP+ + H2O <=> (2S,4S)-4-Hydroxy-2,3,4,5-tetrahydrodipicolinate + NADPH + H+ (R04199, EC 1.17.1.8). Catalysed by 4-hydroxy-tetrahydrodipicolinate reductase: dapB.
5) 2,3,4,5-Tetrahydrodipicolinate <=> LL-2,6-Diaminoheptanedioate. Reaction R07613.
6) LL-2,6-Diaminoheptanedioate <=> meso-2,6-Diaminoheptanedioate (R02735, EC 5.1.1.7). Catalysed by diaminopimelate epimerase: dapF (QQG74_08160).
7) meso-2,6-Diaminoheptanedioate <=> L-Lysine. Reaction R00451.

[Reaction sequence 9 (genes listed for only part of it)]
1) L-Glutamate <=> L-Glutamyl-tRNA(Glu). tRNA(Glu) + L-Glutamate + ATP <=> L-Glutamyl-tRNA(Glu) + Diphosphate + AMP (R05578, EC 6.1.1.17). Catalysed by glutamyl-tRNA synthetase: gltX (QQG74_24505).
2) L-Glutamyl-tRNA(Glu) <=> (S)-4-Amino-5-oxopentanoate. Reaction R04109.
3) (S)-4-Amino-5-oxopentanoate <=> 5-Aminolevulinate. Reaction R02272.
4) 5-Aminolevulinate <=> Porphobilinogen. 2 5-Aminolevulinate <=> Porphobilinogen + 2 H2O (R00036, EC 4.2.1.24). Catalysed by porphobilinogen synthase: hemB (QQG74_28685).
5) Porphobilinogen <=> Hydroxymethylbilane. 4 Porphobilinogen + H2O <=> Hydroxymethylbilane + 4 Ammonia (R00084, EC 2.5.1.61). Catalysed by hydroxymethylbilane synthase: hemC (QQG74_28695).
6) Hydroxymethylbilane <=> Uroporphyrinogen III. Reaction R03165.
7) Uroporphyrinogen III <=> Coproporphyrinogen III. Uroporphyrinogen III <=> Coproporphyrinogen III + 4 CO2 (R03197, EC 4.1.1.37). Catalysed by uroporphyrinogen decarboxylase: hemE (QQG74_08525).
8) Coproporphyrinogen III <=> Protoporphyrinogen IX. Reaction R03220 or R06895.
9) Protoporphyrinogen IX <=> Protoporphyrin. Protoporphyrinogen IX + 3 Oxygen <=> Protoporphyrin + 3 Hydrogen peroxide (R03222, EC 1.3.3.4). Catalysed by protoporphyrinogen/coproporphyrinogen III oxidase: hemG (QQG74_08530).
10) Protoporphyrin <=> Heme. Reaction R00310.

[Reaction sequence 10 (genes listed for only part of it)]
1) D-Glucose 1-phosphate <=> ADP-glucose. ATP + D-Glucose 1-phosphate <=> Diphosphate + ADP-glucose (R00948, EC 2.7.7.27). Catalysed by glucose-1-phosphate adenylyltransferase: glgC (QQG74_10920).
2) ADP-glucose <=> Amylose. Reaction R02421.
3) Amylose <=> Starch (R02110, EC 2.4.1.18). Catalysed by 1,4-alpha-glucan branching enzyme: glgB (QQG74_10875).
4) Starch <=> Maltodextrin. Starch + n H2O <=> (n+1) Maltodextrin (R11261, EC 3.2.1.68). Catalysed by isoamylase: glgX (QQG74_18460).
5) Maltodextrin <=> 1-alpha-D-[(1->4)-alpha-D-Glucosyl](n-1)-alpha-D-glucopyranoside (R01824, EC 5.4.99.15). Catalysed by (1->4)-alpha-D-glucan 1-alpha-D-glucosylmutase: treY (QQG74_18455).
6) 1-alpha-D-[(1->4)-alpha-D-Glucosyl](n-1)-alpha-D-glucopyranoside <=> alpha,alpha-Trehalose. 1-alpha-D-[(1->4)-alpha-D-Glucosyl](n-1)-alpha-D-glucopyranoside + H2O <=> alpha,alpha-Trehalose + Maltodextrin (R11256, EC 3.2.1.141). Catalysed by maltooligosyltrehalose trehalohydrolase: treZ (QQG74_18450).

[Reaction sequence 11 (genes listed for only part of it)]
1) L-Aspartate <=> 4-Phospho-L-aspartate. Reaction R00480.
2) 4-Phospho-L-aspartate <=> L-Aspartate 4-semialdehyde. Reaction R02291 (QQG74_30100), as in step 2 of reaction sequence 8.
3) L-Aspartate 4-semialdehyde <=> L-Homoserine. Reaction R01773 or R01775.
4) L-Homoserine <=> O-Phospho-L-homoserine. ATP + L-Homoserine <=> ADP + O-Phospho-L-homoserine (R01771, EC 2.7.1.39). Catalysed by homoserine kinase: thrB (QQG74_26360).
5) O-Phospho-L-homoserine <=> L-Threonine. O-Phospho-L-homoserine + H2O <=> L-Threonine + Orthophosphate (R01466, EC 4.2.3.1). Catalysed by threonine synthase: QQG74_06025.

[Reaction sequence 12 (genes listed for only part of it)]
1) L-Glutamate + L-Cysteine => gamma-L-Glutamyl-L-cysteine. ATP + L-Glutamate + L-Cysteine <=> ADP + Orthophosphate + gamma-L-Glutamyl-L-cysteine (R00894, EC 6.3.2.2). Catalysed by glutamate---cysteine ligase: egtA (QQG74_18725).
2) New starting compound: L-Histidine => Hercynine. L-Histidine + 3 S-Adenosyl-L-methionine + H+ <=> Hercynine + 3 S-Adenosyl-L-homocysteine (R01169, EC 2.1.1.44). Catalysed by L-histidine Nalpha-methyltransferase: egtD (QQG74_18710).
3) gamma-L-Glutamyl-L-cysteine + Hercynine => gamma-L-Glutamyl-S-(hercyn-2-yl)-L-cysteine S-oxide. Hercynine + gamma-L-Glutamyl-L-cysteine + Oxygen <=> gamma-L-Glutamyl-S-(hercyn-2-yl)-L-cysteine S-oxide + H2O (R11013, EC 1.14.99.50). Catalysed by gamma-glutamyl hercynylcysteine S-oxide synthase: egtB (QQG74_18720).
4) gamma-L-Glutamyl-S-(hercyn-2-yl)-L-cysteine S-oxide => S-(Hercyn-2-yl)-L-cysteine S-oxide. gamma-L-Glutamyl-S-(hercyn-2-yl)-L-cysteine S-oxide + H2O <=> S-(Hercyn-2-yl)-L-cysteine S-oxide + L-Glutamate (R11021, EC 3.5.1.118). Catalysed by gamma-glutamyl hercynylcysteine S-oxide hydrolase: egtC (QQG74_18715).
5) S-(Hercyn-2-yl)-L-cysteine S-oxide => Ergothioneine. Reaction R11023.

[Reaction sequence 13 (genes listed for only part of it)]
1) Lycopene <=> gamma-Carotene (R05341, EC 5.5.1.19). Catalysed by lycopene beta-cyclase: QQG74_17045.
2) gamma-Carotene <=> beta-Carotene (R03824, EC 5.5.1.19). Catalysed by lycopene beta-cyclase: QQG74_17045.
3) beta-Carotene <=> beta-Cryptoxanthin. Reaction R07558.
4) beta-Cryptoxanthin <=> Zeaxanthin. Reaction R07559.

[Further reactions]
* Malonyl-CoA <=> 3,5,7,9,11,13,15-Heptaoxo-hexadecanoyl-[acp]. 8 Malonyl-CoA + Acyl-carrier protein <=> 3,5,7,9,11,13,15-Heptaoxo-hexadecanoyl-[acp] + 8 CO2 + 8 CoA (R09258, EC 2.3.1.-). Catalysed by minimal PKS chain-length factor (CLF/KS beta): QQG74_18955.
* 3,5,7,9,11,13,15-Heptaoxo-hexadecanoyl-[acp] <=> 7,9,12-Octaketide intermediate 1 (R09259). Catalysed by minimal PKS chain-length factor (CLF/KS beta): QQG74_18955.
* Malonamoyl-[acyl-carrier protein] + Malonyl-CoA <=> 18-Carbamoyl-3,5,7,9,11,13,15,17-octaoxooctadecanoyl-[acp]. Malonamoyl-[acyl-carrier protein] + 8 Malonyl-CoA <=> 18-Carbamoyl-3,5,7,9,11,13,15,17-octaoxooctadecanoyl-[acp] + 8 CO2 + 8 CoA (R11516, EC 2.3.1.260). Catalysed by minimal PKS chain-length factor (CLF/KS beta): QQG74_18955.
* Malonyl-CoA <=> 3,5,7,9,11,13,15,17,19-Nonaoxo-eicosanoyl-[acp]. 10 Malonyl-CoA + Acyl-carrier protein <=> 3,5,7,9,11,13,15,17,19-Nonaoxo-eicosanoyl-[acp] + 10 CO2 + 10 CoA (R06643, EC 2.3.1.235, 2.3.1.-). Catalysed by minimal PKS chain-length factor (CLF/KS beta): QQG74_18955.
* 15-cis-Phytoene <=> all-trans-Phytofluene. 15-cis-Phytoene + Acceptor <=> all-trans-Phytofluene + Reduced acceptor (R09692, EC 1.3.99.28, 1.3.99.29, 1.3.99.31). Catalysed by phytoene desaturase: crtI (QQG74_01020).
* all-trans-Phytofluene <=> all-trans-zeta-Carotene. all-trans-Phytofluene + Acceptor <=> all-trans-zeta-Carotene + Reduced acceptor (R04787, EC 1.3.99.28, 1.3.99.29, 1.3.99.31). Catalysed by phytoene desaturase: crtI.
* all-trans-zeta-Carotene <=> all-trans-Neurosporene. all-trans-zeta-Carotene + Reduced acceptor + Oxygen <=> all-trans-Neurosporene + 2 H2O + Acceptor (R04798, EC 1.3.99.26, 1.3.99.28, 1.3.99.31). Catalysed by phytoene desaturase: crtI.
* all-trans-Neurosporene <=> Lycopene. all-trans-Neurosporene + Reduced acceptor + Oxygen <=> Lycopene + Acceptor + 2 H2O (R04800, EC 1.3.99.26, 1.3.99.31). Catalysed by phytoene desaturase: crtI.
* Glycolate + Oxygen <=> Glyoxylate + Hydrogen peroxide (R00475, EC 1.1.3.15). Catalysed by glycolate dehydrogenase FAD-linked subunit: QQG74_29170.
* Glycine <=> Ammonia. Glycine + Tetrahydrofolate + NAD+ <=> 5,10-Methylenetetrahydrofolate + Ammonia + CO2 + NADH + H+ (R01221, EC 1.4.1.27). Catalysed by glycine cleavage system P protein (glycine dehydrogenase): gcvP (QQG74_16735); dihydrolipoyl dehydrogenase: lpdA (QQG74_24080); glycine cleavage system T protein (aminomethyltransferase): gcvT (QQG74_24065); glycine cleavage system H protein: gcvH (QQG74_16785).
* GTP <=> 2,5-Diamino-6-(5-phospho-D-ribosylamino)pyrimidin-4(3H)-one. GTP + 4 H2O <=> Formate + 2,5-Diamino-6-(5-phospho-D-ribosylamino)pyrimidin-4(3H)-one + 2 Orthophosphate (R00425, EC 3.5.4.25). Catalysed by GTP cyclohydrolase II: ribA (QQG74_16185).
* 2,5-Diamino-6-(5-phospho-D-ribosylamino)pyrimidin-4(3H)-one <=> 5-Amino-6-(5'-phosphoribosylamino)uracil. 2,5-Diamino-6-(5-phospho-D-ribosylamino)pyrimidin-4(3H)-one + H2O <=> 5-Amino-6-(5'-phosphoribosylamino)uracil + Ammonia (R03459, EC 3.5.4.26). Catalysed by diaminohydroxyphosphoribosylaminopyrimidine deaminase / 5-amino-6-(5-phosphoribosylamino)uracil reductase: ribD (QQG74_12120).
* 5-Amino-6-(5'-phosphoribosylamino)uracil <=> 5-Amino-6-(5'-phospho-D-ribitylamino)uracil. 5-Amino-6-(5'-phospho-D-ribitylamino)uracil + NADP+ <=> 5-Amino-6-(5'-phosphoribosylamino)uracil + NADPH + H+ (R03458, EC 1.1.1.193). Catalysed by diaminohydroxyphosphoribosylaminopyrimidine deaminase / 5-amino-6-(5-phosphoribosylamino)uracil reductase: ribD.
* 5-Amino-6-(1-D-ribitylamino)uracil + L-3,4-Dihydroxybutan-2-one 4-phosphate <=> 6,7-Dimethyl-8-(D-ribityl)lumazine. 5-Amino-6-(1-D-ribitylamino)uracil + L-3,4-Dihydroxybutan-2-one 4-phosphate <=> 6,7-Dimethyl-8-(D-ribityl)lumazine + 2 H2O + Orthophosphate (R04457, EC 2.5.1.78). Catalysed by 6,7-dimethyl-8-ribityllumazine synthase: ribH (QQG74_12140).
* Demethylmenaquinol <=> Menaquinol. Demethylmenaquinol + S-Adenosyl-L-methionine <=> Menaquinol + S-Adenosyl-L-homocysteine (R09736, EC 2.1.1.163). Catalysed by demethylmenaquinone methyltransferase / 2-methoxy-6-polyprenyl-1,4-benzoquinol methylase: QQG74_01815.
* 4-Hydroxybenzoate + all-trans-Polyprenyl diphosphate <=> 4-Hydroxy-3-polyprenylbenzoate. all-trans-Polyprenyl diphosphate + 4-Hydroxybenzoate <=> 4-Hydroxy-3-polyprenylbenzoate + Diphosphate (R05000, EC 2.5.1.39). Catalysed by 4-hydroxybenzoate polyprenyltransferase: mqnP (QQG74_01620).
* 2-Methoxy-6-all-trans-polyprenyl-1,4-benzoquinol <=> 5-Methoxy-2-methyl-3-(all-trans-polyprenyl)benzene-1,4-diol. S-Adenosyl-L-methionine + 2-Methoxy-6-all-trans-polyprenyl-1,4-benzoquinol <=> S-Adenosyl-L-homocysteine + 5-Methoxy-2-methyl-3-(all-trans-polyprenyl)benzene-1,4-diol (R09737, EC 2.1.1.201). Catalysed by demethylmenaquinone methyltransferase / 2-methoxy-6-polyprenyl-1,4-benzoquinol methylase: QQG74_01815.
* 3,4-Dihydroxy-L-phenylalanine <=> 4,5-seco-Dopa. 3,4-Dihydroxy-L-phenylalanine + Oxygen <=> 4,5-seco-Dopa (R08836, EC 1.13.11.-). Catalysed by 4,5-DOPA dioxygenase extradiol: ygiD (QQG74_30860).
* D-Fructose 6-phosphate <=> D-Mannose 6-phosphate. D-Mannose 6-phosphate <=> D-Fructose 6-phosphate (R00772, EC 5.3.1.8). Catalysed by mannose-6-phosphate isomerase: manA (QQG74_05130).
* Indoleglycerol phosphate <=> Indole. Indoleglycerol phosphate <=> Indole + D-Glyceraldehyde 3-phosphate (R02340, EC 4.2.1.20). Catalysed by tryptophan synthase alpha chain: trpA (QQG74_22750).
* L-Methionine <=> S-Adenosyl-L-methionine. Orthophosphate + Diphosphate + S-Adenosyl-L-methionine <=> ATP + L-Methionine + H2O (R00177, EC 2.5.1.6). Catalysed by S-adenosylmethionine synthetase: metK (QQG74_05410), metK (QQG74_12070).
* 2-Dehydro-3-deoxy-D-arabino-heptonate 7-phosphate <=> 3-Dehydroquinate. 2-Dehydro-3-deoxy-D-arabino-heptonate 7-phosphate <=> 3-Dehydroquinate + Orthophosphate (R03083, EC 4.2.3.4). Catalysed by 3-dehydroquinate synthase: aroB (QQG74_11985).
* 3-Dehydroquinate <=> 3-Dehydroshikimate. 3-Dehydroquinate <=> 3-Dehydroshikimate + H2O (R03084, EC 4.2.1.10). Catalysed by 3-dehydroquinate dehydratase II: aroQ (QQG74_11990).
* Shikimate 3-phosphate <=> 5-O-(1-Carboxyvinyl)-3-phosphoshikimate. Phosphoenolpyruvate + Shikimate 3-phosphate <=> Orthophosphate + 5-O-(1-Carboxyvinyl)-3-phosphoshikimate (R03460, EC 2.5.1.19). Catalysed by 3-phosphoshikimate 1-carboxyvinyltransferase: aroA (QQG74_26880).
* 5-O-(1-Carboxyvinyl)-3-phosphoshikimate <=> Chorismate. 5-O-(1-Carboxyvinyl)-3-phosphoshikimate <=> Chorismate + Orthophosphate (R01714, EC 4.2.3.5). Catalysed by chorismate synthase: aroC (QQG74_11965).
* O-Phospho-L-serine <=> N-[(2S)-2-Amino-2-carboxyethyl]-L-glutamate. O-Phospho-L-serine + L-Glutamate <=> N-[(2S)-2-Amino-2-carboxyethyl]-L-glutamate + Orthophosphate (R11705, EC 2.5.1.140). Catalysed by N-(2-amino-2-carboxyethyl)-L-glutamate synthase: sbnA (QQG74_20255).
* N-(5-Phospho-D-ribosyl)anthranilate <=> 1-(2-Carboxyphenylamino)-1-deoxy-D-ribulose 5-phosphate (R03509, EC 5.3.1.24). Catalysed by phosphoribosyl isomerase A: priA.
* Indoleglycerol phosphate <=> L-Tryptophan. L-Serine + Indoleglycerol phosphate <=> L-Tryptophan + D-Glyceraldehyde 3-phosphate + H2O (R02722, EC 4.2.1.20). Catalysed by tryptophan synthase alpha chain: trpA.

This pathway is Biosynthesis of secondary metabolites - Micromonospora sp. FIMYZ51.
KEGG pathway micf01110
Class: Pathway map
